Porphyrin and chlorophyll metabolism in Methylocystis bryophila
Subsystem of mbry_add_from_modelseed_3_2 (xinlia/BuildGEM), a genome-scale metabolic model of Methylocystis bryophila. It holds 46 reactions.
The model file names no subsystems; reactions are grouped by the subsystem or pathway that their identifiers have in BiGG, VMH, KEGG or MetaCyc, so a group may be only a fragment of its pathway.

1. Uroporphyrinogen I carboxy-lyase (rxn03384_c0), EC 4.1.1.37
   UroporphyrinogenI + 4 H+ → CoproporphyrinogenI + 4 CO2  (cytosol)

2. 5-aminolevulinate hydro-lyase (adding 5-aminolevulinate and cyclizing; porphobilinogen-forming) (rxn00029_c0), EC 4.2.1.24
   2 5-Aminolevulinate → 2 H2O + H+ + Porphobilinogen  (cytosol)

3. porphobilinogen:(4-[2-carboxyethyl]-3-[carboxymethyl]pyrrol-2-yl)methyltransferase (hydrolysing) (rxn00060_c0), EC 2.5.1.61, 4.3.1.8
   4 Porphobilinogen + H2O → 4 NH3 + Hydroxymethylbilane  (cytosol)

4. Hydroxymethylbilane hydro-lyase(cyclizing) (rxn02264_c0), EC 4.2.1.75
   Hydroxymethylbilane → H2O + UroporphyrinogenIII  (cytosol)

5. Uroporphyrinogen-III carboxy-lyase (rxn02288_c0), EC 4.1.1.37
   UroporphyrinogenIII + 4 H+ → 4 CO2 + CoproporphyrinogenIII  (cytosol)

6. coproporphyrinogen-III:S-adenosyl-L-methionine oxidoreductase(decarboxylating) (rxn04704_c0), EC 1.3.98.3, 1.3.99.22
   CoproporphyrinogenIII + 2 S-Adenosyl-L-methionine → ProtoporphyrinogenIX + 2 CO2 + 2 L-Methionine + 2 5'-Deoxyadenosine  (cytosol)

7. protoporphyrinogen IX:menaquinone oxidoreductase (rxn16331_c0), EC 1.3.5.3
   ProtoporphyrinogenIX + 3 mql7 → Protoporphyrin + 3 Menaquinol  (cytosol)

8. protoheme ferro-lyase (protoporphyrin-forming) (rxn00224_c0), EC 4.99.1.1
   Protoporphyrin + Fe2+ → Heme + 2 H+  (cytosol)

9. protoheme IX farnesyltransferase (rxn05120_c0), EC 2.5.1.-
   Heme + Farnesyldiphosphate + H2O → hemeO + PPi + H+  (cytosol)

10. rxn05121 (rxn05121_c0)
   hemeO → hemeA  (cytosol)

11. S-Adenosyl-L-methionine:uroporphyrin-III C-methyltransferase (rxn02287_c0), EC 2.1.1.107
   2 S-Adenosyl-L-methionine + UroporphyrinogenIII → Precorrin 2 + 2 S-Adenosyl-homocysteine + H+  (cytosol)

12. S-Adenosyl-L-methionine:uroporphyrin-III C-methyltransferase (rxn02774_c0), EC 1.3.1.76
   NAD + Precorrin 2 → NADH + 2 H+ + Sirohydrochlorin  (cytosol)

13. S-Adenosyl-L-methionine:precorrin-4 C20-methyltransferase (rxn02775_c0), EC 2.1.1.130
   S-Adenosyl-L-methionine + Precorrin 2 → Precorrin 3A + S-Adenosyl-homocysteine + H+  (cytosol)

14. precorrin-3A,NADH:oxygen oxidoreductase (20-hydroxylating) (rxn03532_c0), EC 1.14.13.83
   NADH + O2 + 2 H+ + Precorrin 3A → Precorrin 3B + H2O + NAD  (cytosol)

15. S-Adenosyl-L-methionine:precorrin-3B C17-methyltransferase (rxn03513_c0), EC 2.1.1.131
   S-Adenosyl-L-methionine + Precorrin 3B → Precorrin 4 + S-Adenosyl-homocysteine + 2 H+  (cytosol)

16. S-adenosyl-L-methionine:precorrin-4 C11 methyltransferase (rxn03514_c0), EC 2.1.1.133
   S-Adenosyl-L-methionine + Precorrin 4 → Precorrin 5 + S-Adenosyl-homocysteine + H+  (cytosol)

17. Precorrin 5 <=> Precorrin 6X (rxn03534_c0), EC 2.1.1.152
   H2O + S-Adenosyl-L-methionine + Precorrin 5 → Precorrin 6A + S-Adenosyl-homocysteine + Acetate + 2 H+  (cytosol)

18. (S)-4-Amino-5-oxopentanoate 4,5-aminomutase (rxn01629_c0), EC 5.4.3.8
   5-Aminolevulinate → L-Glutamate1-semialdehyde  (cytosol)

19. S-Adenosyl-L-methionine:uroporphyrin-III C-methyltransferase (rxn02056_c0), EC 4.99.1.4
   Siroheme + 2 H+ → Sirohydrochlorin + Fe2+  (cytosol)

20. Fe(II):oxygen oxidoreductase (rxn00056_c0), EC 1.16.3.1
   O2 + 4 H+ + 4 Fe2+ → 4 fe3 + 2 H2O  (cytosol)

21. S-adenosyl-L-methionine:cobalt-factor-II C20-methyltransferase (rxn14270_c0), EC 2.1.1.151
   Cobalt-precorrin 2 + S-Adenosyl-L-methionine → Cobalt-factor III + S-Adenosyl-homocysteine + H+  (cytosol)

22. cobalt-precorrin-4 methyltransferase (rxn04048_c0), EC 2.1.1.133
   Cobalt-precorrin 4 + S-Adenosyl-L-methionine → Cobalt-precorrin 5 + S-Adenosyl-homocysteine  (cytosol)

23. cobalt-precorrin 5A acylhydrolase (rxn07586_c0), EC 3.7.1.12
   H2O + Cobalt-precorrin 5 → Cobalt-precorrin 5B + H+ + Acetaldehyde  (cytosol)

24. S-adenosyl-L-methionine:cobalt-precorrin-5B (C1)-methyltransferase (rxn07587_c0), EC 2.1.1.195
   S-Adenosyl-L-methionine + Cobalt-precorrin 5B → S-Adenosyl-homocysteine + H+ + Cobalt-precorrin 6  (cytosol)

25. precorrin-6A reductase (rxn04050_c0), EC 1.3.1.54
   Cobalt-precorrin 6 + NADPH + 2 H+ → Cobalt-precorrin 6B + NADP  (cytosol)

26. rxn07588 (rxn07588_c0), EC 2.1.1.-, 2.1.1.132
   S-Adenosyl-L-methionine + Cobalt-precorrin 6B → S-Adenosyl-homocysteine + Cobalt-precorrin 7  (cytosol)

27. S-adenosyl-L-methionine:precorrin-7 C15-methyltransferase (C-12-decarboxylating) (rxn07589_c0), EC 2.1.1.196
   Cobalt-precorrin 7 + S-Adenosyl-L-methionine → Cobalt-precorrin 8 + CO2 + S-Adenosyl-homocysteine + H+  (cytosol)

28. precorrin-8X methylmutase (rxn04052_c0), EC 5.4.1.2, 5.4.99.60
   Cobalt-precorrin 8 → Cobyrinate + H+  (cytosol)

29. cobyrinate:L-glutamine amido-ligase (ADP-forming) (rxn06979_c0), EC 6.3.5.11
   2 H2O + 2 ATP + 2 L-Glutamine + Cobyrinate → 2 ADP + 2 Phosphate + 2 L-Glutamate + 2 H+ + Cob(II)yrinate diamide  (cytosol)

30. L-Glutamate:tRNA(Glu) ligase (AMP-forming) (rxn06937_c0), EC 6.1.1.17, 6.1.1.24
   tRNA-Glu + ATP + L-Glutamate → L-Glutamyl-tRNA-Glu + PPi + AMP + H+  (cytosol)

31. precorrin-6Y:NADP+ oxidoreductase (rxn03492_c0), EC 1.3.1.54
   Precorrin 6B + NADP → NADPH + H+ + Precorrin 6A  (cytosol)

32. ATP:cob(I)yrinic acid-a,c-diamide Cobeta-adenosyltransferase (rxn03535_c0), EC 2.5.1.17
   Cob(I)yrinate diamide + ATP → Adenosyl cobyrinate diamide + Triphosphate  (cytosol)

33. adenosylcobyric acid synthase (glutamine-hydrolysing) (rxn03540_c0), EC 6.3.5.10
   4 H2O + 4 ATP + 4 L-Glutamine + Adenosyl cobyrinate diamide → Adenosylcobyric acid + 4 ADP + 4 Phosphate + 4 L-Glutamate + 4 H+  (cytosol)

34. adenosylcobyric acid:(R)-1-aminopropan-2-ol ligase (ADP-forming) (rxn05054_c0), EC 6.3.1.10
   1-Aminopropan-2-ol + ATP + Adenosylcobyric acid → ADP + Phosphate + H+ + Adenosyl cobinamide  (cytosol)

35. Adenosyl cobinamide kinase (rxn03536_c0), EC 2.7.1.156
   ATP + Adenosyl cobinamide → Adenosyl cobinamide phosphate + ADP + H+  (cytosol)

36. Adenosyl cobinamide phosphate guanyltransferase (rxn03537_c0), EC 2.7.7.62
   GTP + Adenosyl cobinamide phosphate → Adenosylcobinamide-GDP + PPi  (cytosol)

37. Adenosylcobalamin 5'-phosphate synthase (rxn03538_c0), EC 2.7.8.26
   alpha-Ribazole + Adenosylcobinamide-GDP → H+ + GMP + Calomide  (cytosol)

38. rxn04413 (rxn04413_c0), EC 2.7.1.156
   GTP + Adenosyl cobinamide → GDP + H+ + Adenosyl cobinamide phosphate  (cytosol)

39. adenosylcobyric acid:(R)-1-aminopropan-2-yl phosphate ligase (rxn04384_c0), EC 6.3.1.10
   (R)-1-Aminopropan-2-yl phosphate + ATP + Adenosylcobyric acid → ADP + Phosphate + H+ + Adenosyl cobinamide phosphate  (cytosol)

40. ATP:cobinamide Cobeta-adenosyltransferase (rxn05029_c0), EC 2.5.1.17
   Cobinamide + ATP → Adenosyl cobinamide + Triphosphate  (cytosol)

41. ATP:cob(I)alamin Co-beta-adenosyltransferase (rxn01084_c0), EC 2.5.1.17
   Cbl + ATP → Calomide + Triphosphate  (cytosol)

42. Nicotinate-nucleotide:dimethylbenzimidazole phospho-D-ribosyltransferase (rxn02897_c0), EC 2.4.2.21
   Nicotinate ribonucleotide + Dimethylbenzimidazole → alpha-Ribazole 5'-phosphate + H+ + Niacin  (cytosol)

43. S-Adenosyl-L-methionine:1-precorrin-6Y C5,15-methyltransferase (C-12-decarboxylating) (rxn03491_c0), EC 2.1.1.132
   2 S-Adenosyl-L-methionine + Precorrin 6B → CO2 + 2 S-Adenosyl-homocysteine + 2 H+ + Precorrin 8  (cytosol)

44. Precorrin 8X 11,12-methylmutase (rxn03512_c0), EC 5.4.1.2, 5.4.99.61
   Precorrin 8 + 3 H+ → Hydrogenobyrinate  (cytosol)

45. rxn06887 (rxn06887_c0), EC 6.3.5.9
   2 H2O + 2 ATP + 2 L-Glutamine + Hydrogenobyrinate → Hydrogenobyrinate diamide + 2 ADP + 2 Phosphate + 2 L-Glutamate + 2 H+  (cytosol)

46. hydrogenobyrinic-acid-a,c-diamide:cobalt cobalt-ligase (ADP-forming) (rxn03542_c0), EC 6.6.1.2
   Co2+ + H2O + ATP + Hydrogenobyrinate diamide → Cob(II)yrinate diamide + ADP + Phosphate + 5 H+  (cytosol)